Tryptophan metabolism in Clostridiales sp. 1_7_47FAA
Subsystem of AGORA 1.03 Clostridiales sp. 1_7_47FAA, a genome-scale metabolic model of Clostridiales sp. 1_7_47FAA. It holds 11 reactions and 11 genes.

reaction | equation | compartment | EC | gene rule | PMID
Acetyl Coenzyme A C-Acetyltransferase | 2 Acetyl-CoA <-> Acetoacetyl-CoA + CoA | cytosol | 2.3.1.9 | 457421.5.peg.2032 or 457421.5.peg.2032 or 457421.5.peg.5568 or 457421.5.peg.5568 | -
anthranilate synthase | chorismate + L-glutamine -> anthranilate + L-glutamate(1-) + H+ + pyruvate | cytosol | 4.1.3.27 | 457421.5.peg.1774 and 457421.5.peg.1775 | -
anthranilate phosphoribosyltransferase | anthranilate + 5-Phospho-alpha-D-ribose 1-diphosphate -> Diphosphate + N-(5-Phospho-D-ribosyl)anthranilate | cytosol | 2.4.2.18 | 457421.5.peg.1773 | -
phosphoribosylanthranilate isomerase | N-(5-Phospho-D-ribosyl)anthranilate <-> 1-(2-Carboxyphenylamino)-1-deoxy-D-ribulose 5-phosphate | cytosol | 5.3.1.24 | 457421.5.peg.1771 | -
indole-3-glycerol-phosphate synthase | 1-(2-Carboxyphenylamino)-1-deoxy-D-ribulose 5-phosphate + H+ -> C-(3-Indolyl)-glycerol 3-phosphate + CO2 + H2O | cytosol | 4.1.1.48 | 457421.5.peg.1772 | -
tryptophan synthase (indoleglycerol phosphate) | C-(3-Indolyl)-glycerol 3-phosphate + L-serine -> Glyceraldehyde 3-phosphate + H2O + L-tryptophan | cytosol | 4.2.1.20 | 457421.5.peg.1769 and 457421.5.peg.1770 | -
Tryptophanase (L-tryptophan) irreversible | H2O + L-tryptophan -> Indole + Ammonium + pyruvate | cytosol | - | 457421.5.peg.4079 | -
tryptophan synthase (indole) | Indole + L-serine -> H2O + L-tryptophan | cytosol | 4.2.1.122, 4.2.1.20 | 457421.5.peg.1769 and 457421.5.peg.1770 | -
tryptophan transaminase | 2-Oxoglutarate + L-tryptophan <-> L-glutamate(1-) + Indolepyruvate | cytosol | 2.6.1.27 | 457421.5.peg.4861 | -
tryptophan synthase (indoleglycerol phosphate) | C-(3-Indolyl)-glycerol 3-phosphate -> Glyceraldehyde 3-phosphate + Indole | cytosol | 4.1.2.8, 4.2.1.20 | 457421.5.peg.1769 and 457421.5.peg.1770 | -
anthranilate synthase 2 | chorismate + Ammonium -> anthranilate + H2O + H+ + pyruvate | cytosol | 4.1.3.27 | 457421.5.peg.1774 and 457421.5.peg.1775 | -